Squalene and cholesterol synthesis in Escherichia coli KTE57
Subsystem of AGORA2 Escherichia coli KTE57, a genome-scale metabolic model of Escherichia coli KTE57, version 2.01. It holds 4 reactions and 9 genes.

reaction | equation | compartment | EC | gene rule | PMID
DPMVDc: Diphosphomevalonate Decarboxylase, Cytosol | (R)-5-Diphosphomevalonate + ATP -> ADP + CO2 + Isopentenyl diphosphate + phosphate | cytosol | - | WP_000137654.1 | -
IPDDI: Isopentenyl-Diphosphate D-Isomerase | Isopentenyl diphosphate <-> Dimethylallyl diphosphate | cytosol | 5.3.3.2 | A1SM_RS17670 or WP_001192796.1 | -
FDPDPL: (2E,6E)-farnesyl-diphosphate diphosphate-lyase(alpha-farnesene-forming) | Farnesyl diphosphate <-> alpha-Farnesene + Diphosphate | cytosol | - | WP_001374741.1 or A1SM_RS05175 | -
MEVK1c: Mevalonate Kinase (ATP) Cytosol | ATP + (R)-mevalonate -> (R)-5-phosphonatomevalonate(3-) + ADP + H+ | cytosol | - | WP_001219315.1 or WP_000559088.1 or A1SM_RS17035 or A1SM_RS05080 | -

Genes: WP_000137654.1, WP_001374741.1, A1SM_RS05175, A1SM_RS17670, WP_001192796.1, WP_001219315.1, WP_000559088.1, A1SM_RS17035, A1SM_RS05080